A KEGG organism pathway
Organism: Mycobacteroides abscessus subsp. bolletii 50594 (Prokaryotes > Bacteria > Actinomycetota > Mycobacteroides)
Projected from a reference pathway through KEGG orthologs, so not all of it need apply to this organism.

Reactions
  Tetracycline => Chlortetracycline. Tetracycline + FADH2 + Cl- + Oxygen + H+ <=> Chlortetracycline + FAD + 2 H2O (R11478, EC 1.14.19.49). Catalysed by tetracycline 7-halogenase / FADH2 O2-dependent halogenase: MASS_2208.
  Tetracycline => 11a-Hydroxytetracycline. Tetracycline + NADPH + H+ + Oxygen <=> 11a-Hydroxytetracycline + NADP+ + H2O (R11449, EC 1.14.13.231). Catalysed by tetracycline 11a-monooxygenase, tetracycline resistance protein: MASS_1488.
  Oxytetracycline => 11a-Hydroxyoxytetracycline. Oxytetracycline + NADPH + H+ + Oxygen <=> 11a-Hydroxyoxytetracycline + NADP+ + H2O (R11525, EC 1.14.13.231). Catalysed by tetracycline 11a-monooxygenase, tetracycline resistance protein: MASS_1488.
  Chlortetracycline => 11a-Hydroxy-7-chlortetracycline. Chlortetracycline + NADPH + H+ + Oxygen <=> 11a-Hydroxy-7-chlortetracycline + NADP+ + H2O (R11526, EC 1.14.13.231). Catalysed by tetracycline 11a-monooxygenase, tetracycline resistance protein: MASS_1488.

This pathway is Tetracycline biosynthesis - Mycobacteroides abscessus subsp. bolletii 50594.
KEGG pathway mabb00253
Class: Metabolism > Metabolism of terpenoids and polyketides
